One subsystem of iCN718 strain model 497978.4, a genome-scale metabolic model of Acinetobacter baumannii strain 497978.4: 20 reactions and 35 genes.

reaction | equation | compartment | EC | gene rule | PMID
Aspartate kinase | L-Aspartate + ATP C10H12N5O13P3 -> 4-Phospho-L-aspartate + ADP C10H12N5O10P2 | cytosol | 2.7.2.4 | ABAYE2596 | -
Aspartate-semialdehyde dehydrogenase | 4-Phospho-L-aspartate + H+ + Nicotinamide adenine dinucleotide phosphate - reduced -> L-Aspartate 4-semialdehyde + Nicotinamide adenine dinucleotide phosphate + Phosphate | cytosol | 1.2.1.11 | ABAYE3348 | -
Homoserine kinase | ATP C10H12N5O13P3 + L-Homoserine -> ADP C10H12N5O10P2 + H+ + O-Phospho-L-homoserine | cytosol | 2.7.1.39 | ABAYE0244 | -
Threonine synthase | H2O + O-Phospho-L-homoserine -> Phosphate + L-Threonine | cytosol | 4.2.3.1 | ABAYE3531 | -
L-threonine deaminase | L-Threonine -> 2-Oxobutanoate + Ammonium | cytosol | 4.3.1.19 | ABAYE0691 or ABAYE1083 or ABAYE1649 | -
Threonyl-tRNA synthetase | ATP C10H12N5O13P3 + L-Threonine + TRNA(Thr) -> AMP C10H12N5O7P + Diphosphate + L-Threonyl-tRNA(Thr) | cytosol | 6.1.1.3 | ABAYE3169 | -
Phosphoglycerate dehydrogenase | 3-Phospho-D-glycerate + Nicotinamide adenine dinucleotide -> 3-Phosphohydroxypyruvate + H+ + Nicotinamide adenine dinucleotide - reduced | cytosol | 1.1.1.95 | ABAYE0332 | -
Phosphoserine transaminase | 3-Phosphohydroxypyruvate + L-Glutamate -> 2-Oxoglutarate + O-Phospho-L-serine | cytosol | 2.6.1.52 | ABAYE0877 | -
DABAAT | L-2,4-Diaminobutanoate + 2-Oxoglutarate + 2 H+ -> L-Aspartate 4-semialdehyde + L-Glutamate | cytosol | 2.6.1.76 | ABAYE1026 | -
Phosphoserine phosphatase (L-serine) | H2O + O-Phospho-L-serine -> Phosphate + L-Serine | cytosol | 3.1.3.3 | ABAYE0098 | -
L-serine deaminase | L-Serine <-> Ammonium + Pyruvate | cytosol | 4.3.1.15, 4.3.1.17, 4.3.1.19 | ABAYE2377 or (ABAYE0691 or ABAYE1083 or ABAYE1649) | -
D-serine deaminase | D-Serine <-> Ammonium + Pyruvate | cytosol | 4.3.1.18 | ABAYE2819 | -
Seryl-tRNA synthetase | ATP C10H12N5O13P3 + L-Serine + TRNA(Ser) -> AMP C10H12N5O7P + Diphosphate + L-Seryl-tRNA(Ser) | cytosol | 6.1.1.11 | ABAYE0757 | -
Glycine hydroxymethyltransferase, reversible | L-Serine + 5,6,7,8-Tetrahydrofolate <-> Glycine + H2O + 5,10-Methylenetetrahydrofolate | cytosol | 2.1.2.1 | ABAYE2577 or ABAYE2646 | -
Glycyl-tRNA synthetase | ATP C10H12N5O13P3 + Glycine + TRNA(Gly) -> AMP C10H12N5O7P + Glycyl-tRNA(Gly) + Diphosphate | cytosol | 6.1.1.14 | ABAYE0367 and ABAYE0368 | -
Dihydrolipoamide dehydrogenase | Dihydrolipoyl carrier protein LarG + Nicotinamide adenine dinucleotide -> H+ + Lipoyl carrier protein LarG + Nicotinamide adenine dinucleotide - reduced | cytosol | - | ABAYE0505 or ABAYE0782 or ABAYE1945 | -
Betaine-aldehyde dehydrogenase | Betaine aldehyde + H2O + Nicotinamide adenine dinucleotide -> Glycine betaine + 2 H+ + Nicotinamide adenine dinucleotide - reduced | cytosol | 1.2.1.8 | ABAYE1066 or ABAYE2867 | -
BEF | Betaine aldehyde + Flavin adenine dinucleotide oxidized + H2O -> Flavin adenine dinucleotide reduced + Glycine betaine + 2 H+ | cytosol | - | ABAYE2868 | -
CAOPT | Aminoacetone + O2 <-> Hydrogen peroxide + Methylglyoxal + Ammonia | cytosol | - | tynA | -
Aldose reductase (methylglyoxal) | H+ + Methylglyoxal + Nicotinamide adenine dinucleotide phosphate - reduced -> Acetol cytosol + Nicotinamide adenine dinucleotide phosphate | cytosol | 1.1.1, 1.1.1.- | ABAYE0043 or ABAYE0109 or ABAYE0479 or ABAYE2589 or ABAYE2607 or ABAYE2613 or ABAYE2845 or ABAYE3187 or ABAYE3378 | -

Genes: ABAYE2596, ABAYE3348, ABAYE0244, ABAYE3531, ABAYE0332, ABAYE0505, ABAYE0782, ABAYE1945, ABAYE2377, ABAYE0691, ABAYE1083, ABAYE1649, ABAYE3169, ABAYE0757, ABAYE0367, ABAYE0368, ABAYE1026, ABAYE1066, ABAYE2867, ABAYE0043, ABAYE0109, ABAYE0479, ABAYE2589, ABAYE2607, ABAYE2613, ABAYE2845, ABAYE3187, ABAYE3378, ABAYE2819, ABAYE2868, tynA, ABAYE2577, ABAYE2646, ABAYE0098, ABAYE0877

Subsystem: Glycine, serine and threonine metabolism